295405.11 (emmamglass/PATHGENN): Amino sugar and nucleotide sugar metabolism
Organism: Bacteroides fragilis YCH46
21 reactions and 61 genes.
The model file names no subsystems; reactions are grouped by the subsystem or pathway that their identifiers have in BiGG, VMH, KEGG or MetaCyc, so a group may be only a fragment of its pathway.
Identifiers like bfr:BF1106 are KEGG genes, often of other species, which seem to stand in for this genome's matching genes.

reaction | equation | compartment | EC | gene rule | PMID
Udp-N-Acetylglucosamine Hydro-Lyase (Inverting; Udp-2-Acetamido-2,6-Dideoxy-Beta-L-Arabino-Hexos-4-Ulose-Forming) | UDP-N-acetylglucosamine -> UDP-2-acetamido-2,6-dideoxy-beta-L-arabino-4-hexulose + H2O | cytosol | 4.2.1.115 | bfr:BF1106 or bfr:BF1844 or halp:DOS48_05285 or bfr:BF2570 or nct:NMSP_0142 | -
Udp-4-Amino-4,6-Dideoxy-N-Acetyl-Beta-L-Altrosamine:2-Oxoglutarate Aminotransferase | UDP-2-acetamido-4-amino-2,4,6-trideoxy-beta-L-altrose + 2-Oxoglutarate <-> L-Glutamate + UDP-2-acetamido-2,6-dideoxy-beta-L-arabino-4-hexulose | cytosol | 2.6.1.92 | mcub:MCBB_1288 | -
rxn07474 | UDP-L-Ara4O + L-Glutamate <-> UDP-L-Ara4N + 2-Oxoglutarate | cytosol | 2.6.1.87, 2.6.1.92 | cvc:BKX93_16865 or chro:CXB49_18525 | -
UDP-N-acetyl-D-glucosamine 2-epimerase | UDP-N-acetylglucosamine <-> UDP-N-acetyl-D-mannosamine | cytosol | 5.1.3.14 | bfr:BF1100 or bfr:BF3656 or bfr:BF4509 or bfr:BF2569.1 or bfb:VU15_08050 or sfla:SPHFLASMR4Y_02426 | -
UDP-N-acetyl-D-mannosamine:NAD+ 1-oxidoreductase | H2O + 2 NAD + UDP-N-acetyl-D-mannosamine <-> UDP-N-acetyl-D-mannosaminouronate + 2 NADH + 3 H+ | cytosol | 1.1.1.-, 1.1.1.336 | bfr:BF1099 or bfr:BF4510 | -
chitobiose N-acetylglucosaminohydrolase | Chitobiose + H2O <-> 2 N-Acetyl-beta-D-glucosamine | cytosol | 3.2.1.52 | ssut:TL13_1157 or ark:D6B99_12610 or pth:PTH_2281 or ecog:FIV45_17100 or grs:C7S20_18485 or tfo:BFO_0004 or bfr:BF3249 or bfr:BF0381 or rbar:AWN76_000305 or abra:BN85314460 or bfr:BF1734 or chit:FW415_11335 or bfr:BF1036 or bfr:BF2136 or bfr:BF3246 or bfr:BF3819 or hhd:HBHAL_2473 or gdj:Gdia_1396 or bfr:BF0740 or bfr:BF1736 or sor:SOR_1642 or fgg:FSB75_00750 or bfr:BF4250 | -
N-acetyl-D-glucosamine 2-epimerase | N-Acetyl-beta-D-glucosamine <-> N-Acetyl-D-mannosamine | cytosol | 5.1.3.8 | bfs:BF9343_3946 or bfr:BF1707 | -
N-Acetylneuraminate pyruvate-lyase (N-acetyl-D-mannosamine-forming) | 5-acetamido-3,5-dideoxy-D-glycero-beta-D-galacto-non-2-ulopyranosonate <-> Pyruvate + N-Acetyl-D-mannosamine | cytosol | 4.1.3.3 | bfr:BF3940 or bfr:BF1706 | -
Phosphoenolpyruvate:Udp-N-Acetyl-D-Glucosamine 1-Carboxyvinyl-Transferase | Phosphoenolpyruvate + UDP-N-acetylglucosamine -> UDP-N-acetylglucosamine enolpyruvate + Phosphate | cytosol | 2.5.1.7 | brz:CFK38_10040 or bfr:BF3702 | -
UDP-N-acetylmuramate:NADP+ oxidoreductase | UDP-MurNAc + NADP <-> NADPH + H+ + UDP-N-acetylglucosamine enolpyruvate | cytosol | 1.1.1.158, 1.3.1.98 | ene:ENT_17020 or bfr:BF2985 | -
UDP-N-acetylmuramate:NADP+ oxidoreductase | UDP-MurNAc + NAD <-> NADH + H+ + UDP-N-acetylglucosamine enolpyruvate | cytosol | 1.1.1.158, 1.3.1.98 | ene:ENT_17020 or bfr:BF2985 | -
Atp:D-Glucosamine 6-Phosphotransferase | GLUM + ATP <-> ADP + H+ + D-Glucosamine phosphate | cytosol | 2.7.1.1, 2.7.1.8 | bfr:BF2523 or pgi:PG_1100 | -
D-Glucosamine-6-Phosphate Aminohydrolase (Ketol Isomerizing) | D-Glucosamine phosphate + H2O <-> 6-O-phosphonato-beta-D-fructofuranose + NH3 | cytosol | 3.5.99.6 | bfr:BF3116 or bfr:BF0984 | -
N-Acetyl-D-glucosamine-6-phosphate amidohydrolase | H2O + N-Acetyl-D-glucosamine 6-phosphate <-> Acetate + D-Glucosamine phosphate | cytosol | 3.5.1.25 | bfr:BF2735 or bfr:BF3115 | -
rxn02974 | CDP-4-dehydro-3,6-dideoxy-D-glucose + NADPH + H+ <-> CDPparatose + NADP | cytosol | 1.-.-.-, 1.1.1.342 | saf:SULAZ_1205 | -
rxn04703 | H2O + 2 NAD + UDP-N-acetyl-D-galactosamine <-> UDP-N-acetyl-D-galactosaminuronic acid + 2 NADH + 3 H+ | cytosol | 1.1.1.- | bfr:BF1441 | -
CDPglucose 4,6-hydro-lyase | CDP-glucose -> CDP-4-dehydro-6-deoxy-D-glucose + H2O | cytosol | 4.2.1.45 | bfr:BF1536 | -
CTP:N-acetylneuraminate cytidylyltransferase | 5-acetamido-3,5-dideoxy-D-glycero-beta-D-galacto-non-2-ulopyranosonate + CTP -> CMP-N-acetylneuraminate + PPi + H+ | cytosol | 2.7.7.43 | asi:ASU2_01190 or ag:WP_005897387 or bfb:VU15_18210 | -
Ctp:N-Glycoloylneuraminate Cytidylyltransferase | NeuNGc + CTP -> CMP-NeuNGc + PPi + H+ | cytosol | 2.7.7.43 | asi:ASU2_01190 or ag:WP_005897387 or bfb:VU15_18210 | -
Udp-4-Deoxy-4-Formamido-L-Arabinose:Undecaprenyl-Phosphate 4-Deoxy-4-Formamido-L-Arabinosyltransferase | UDP-L-Ara4FN + H+ + Undecaprenylphosphate <-> Undecaprenyl phosphate alpha-L-Ara4FN + UDP | cytosol | 2.4.2.-, 2.7.8.30 | dbr:Deba_2097 | -
N-Acetylmuramate 6-Phosphate Hydro-Lyase (N-Acetyl-D-Glucosamine 6-Phosphate Forming) | 2-acetamido-3-O-[(1R)-1-carboxylatoethyl]-2-deoxy-6-O-phosphonato-beta-D-glucopyranose + H2O <-> N-Acetyl-D-glucosamine 6-phosphate + D-Lactate | cytosol | 4.2.1.126 | bfr:BF0426 | -

Genes: bfr:BF1106, bfr:BF1844, halp:DOS48_05285, bfr:BF2570, nct:NMSP_0142, bfr:BF1100, bfr:BF3656, bfr:BF4509, bfr:BF2569.1, bfb:VU15_08050, sfla:SPHFLASMR4Y_02426, bfr:BF3116, bfr:BF0984, ssut:TL13_1157, ark:D6B99_12610, pth:PTH_2281, ecog:FIV45_17100, grs:C7S20_18485, tfo:BFO_0004, bfr:BF3249, bfr:BF0381, rbar:AWN76_000305, abra:BN85314460, bfr:BF1734, chit:FW415_11335, bfr:BF1036, bfr:BF2136, bfr:BF3246, bfr:BF3819, hhd:HBHAL_2473, gdj:Gdia_1396, bfr:BF0740, bfr:BF1736, sor:SOR_1642, fgg:FSB75_00750, bfr:BF4250, cvc:BKX93_16865, chro:CXB49_18525, brz:CFK38_10040, bfr:BF3702, bfr:BF2523, pgi:PG_1100, saf:SULAZ_1205, bfr:BF1099, bfr:BF4510, bfs:BF9343_3946, bfr:BF1707, bfr:BF1441, ene:ENT_17020, bfr:BF2985, bfr:BF1536, asi:ASU2_01190, ag:WP_005897387, bfb:VU15_18210, bfr:BF3940, bfr:BF1706, dbr:Deba_2097, bfr:BF0426, bfr:BF2735, bfr:BF3115, mcub:MCBB_1288